Triacylglycerol Degradation TG(20:0/18:1(11Z)/20:1(11Z)) (SMP0013517, PW014381)

Organism: Arabidopsis thaliana
Category: Metabolic

Summary:
In higher plants, the primary seed storage reserve is triacylglycerol rather than carbohydrates. Thus, triacylglycerol degradation is an important pathway from which plants obtain energy for growth. First, triacylglycerol lipase, an enzyme localized to the oil body (storage vacuole) membrane, catalyzes the conversion of a triglyceride into a 1,2-diglyceride. Second, the predicted enzyme diglyceride lipase (coloured orange in the image) is theorized to catalyze the conversion of a 1,2-diglyceride iinto a 2-acylglycerol. Third, a 2-acylglycerol is spontaneously converted into a 1-monoglyceride. Fourth, acylhydrolase catalyzes the conversion of a 1-monoglyceride into glycerol. Fifth, glycerol kinase catalyzes the conversion of glycerol into glycerol 3-phosphate. Sixth, glycerol-3-phosphate dehydrogenase (coloured dark green in the image), localized to the mitochondrial inner membrane, catalyzes the conversion of glycerol 3-phosphate into glycerone phosphate.

Steps:
1. Water + TG(20:0/18:1(11Z)/20:1(11Z)) => Hydrogen Ion + 11Z-Eicosenoic acid + DG(20:0/18:1(11Z)/0:0); catalysed by triacylglycerol lipase (SDP1); EC 3.1.1.3
2. Water + DG(20:0/18:1(11Z)/0:0) => Arachidic acid + Hydrogen Ion + MG(0:0/18:1(11Z)/0:0); catalysed by diglyceride lipase (?); EC 3.1.1.34/3.1.1.79
3. MG(0:0/18:1(11Z)/0:0) => MG(18:1(11Z)/0:0/0:0); spontaneous
4. Water + MG(18:1(11Z)/0:0/0:0) => Glycerol + Hydrogen Ion + cis-Vaccenic acid; catalysed by acylhydrolase (DSEL); EC 3.1.1.23
5. Glycerol + Adenosine triphosphate <=> Adenosine diphosphate + Hydrogen Ion + Glycerol 3-phosphate; catalysed by glycerol kinase (NHO1); EC 2.7.1.30
6. Transport: Glycerol 3-phosphate [Cytosol] => Glycerol 3-phosphate [Mitochondrial Inner Membrane]; transporter: glycerol 3-phosphate transporter (?)
7. Glycerol 3-phosphate + an electron-transfer quinone => Glycerone phosphate + electron-transfer quinol; catalysed by glycerol-3-phosphate dehydrogenase (SDP6); EC 1.1.5.3

Linked pathways:
diacylglycerol and triacylglycerol biosynthesis via TG(20:0/18:1(11Z)/20:1(11Z))

Proteins:
glycerol kinase (NHO1, Q9M8L4); acylhydrolase (DSEL, O49523); glycerol 3-phosphate transporter (?, Z0Z000); glycerol-3-phosphate dehydrogenase (SDP6, Q9SS48); diglyceride lipase (?, Z0Z000); triacylglycerol lipase (SDP1, Q9LZA6)

Metabolites:
11Z-Eicosenoic acid; Adenosine diphosphate; Adenosine triphosphate; Arachidic acid; DG(20:0/18:1(11Z)/0:0); Glycerol; Glycerol 3-phosphate; Glycerone phosphate; Hydrogen Ion; MG(0:0/18:1(11Z)/0:0); MG(18:1(11Z)/0:0/0:0); TG(20:0/18:1(11Z)/20:1(11Z)); Water; an electron-transfer quinone; cis-Vaccenic acid; electron-transfer quinol

References:
PMID 22303259, PMID 21477884, PMID 14756771, PMID 12586344